Pathway: Ether lipid metabolism - Pseudomonas monteilii SB3101
KEGG pathway pmot00565
Organism: Pseudomonas monteilii SB3101 (Prokaryotes > Bacteria > other Gammaproteobacteria > Pseudomonas)
Projected from a reference pathway through KEGG orthologs, so not all of it need apply to this organism.
Class: Metabolism > Lipid metabolism

## Genes
* X970_16455: hypothetical protein
